Pathway: Pathogenic Escherichia coli infection - Yersinia enterocolitica subsp. enterocolitica 8081 (serotype 0:8)
KEGG pathway yen05130
Organism: Yersinia enterocolitica subsp. enterocolitica 8081 (serotype 0:8) (Prokaryotes > Bacteria > Enterobacteria > Yersinia)
The steps and any description are KEGG's general ones. This genome's genes are matched to them by orthology.
Class: Human Diseases > Infectious disease: bacterial

Genes
* gapA (YE2265): glyceraldehyde 3-phosphate dehydrogenase A [K00134; EC 1.2.1.12]
* yscF (YEP0041): putative type III secretion protein [K03221]
* ysaI (YE3552): putative virulence associated protein [K22487]
